Alternate Carbon Metabolism in an organism or community that the file does not name
Subsystem of SRR9220310.asm1 (Gibbons-Lab/2021_microbiome_course_data), a genome-scale metabolic model of an organism or community that the file does not name. It holds 108 reactions and 73 genes.
The model file names no subsystems; reactions are grouped by the subsystem or pathway that their identifiers have in BiGG, VMH, KEGG or MetaCyc, so a group may be only a fragment of its pathway.

- 3-Hydroxypropanal + H+ + NADPH <-> 1,3-Propanediol + NADP+ in the cytosol. 1,3-propanediol dehydrogenase, encoded by k141_93_32.
- 2-Dehydro-D-gluconate + H+ + NADH -> D-Gluconate + NAD+ in the cytosol. 2-dehydro-D-gluconate reductase (NADH), encoded by k141_56_33.
- D-Gluconate + NAD+ <-> 5-Dehydro-D-gluconate + H+ + NADH in the cytosol. 5-keto-D-gluconate 5-reductase, encoded by k141_7_7.
- 5-Dehydro-D-gluconate + H+ + NADH <-> L-Idonate + NAD+ in the cytosol. L-idonate 5-dehydrogenase (EC 1.1.1.264, 1.1.1.366), no gene assigned.
- ATP + D-Gluconate -> 6-Phospho-D-gluconate + ADP + H+ in the cytosol. Gluconokinase (EC 2.7.1.12), encoded by k141_22_104.
- 2-Dehydro-D-gluconate + H+ + NADPH -> D-Gluconate + NADP+ in the cytosol. 2-dehydro-D-gluconate reductase (NADPH) (EC 1.1.1.215), encoded by k141_56_33.
- 1,4-alpha-D-glucan -> Maltohexaose in the cytosol. Alpha-amylase, encoded by k141_68_3.
- Maltose + Maltohexaose -> D-Glucose + Maltoheptaose in the cytosol. Amylomaltase (maltohexaose) (EC 2.4.1.25), encoded by k141_80_21.
- H2O + Maltoheptaose -> D-Glucose + Maltohexaose in the cytosol. Maltodextrin glucosidase (maltoheptaose) (EC 3.2.1.20), encoded by k141_19_6 or k141_80_18.
- H2O + Maltohexaose -> D-Glucose + Maltopentaose in the cytosol. Maltodextrin glucosidase (maltohexaose) (EC 3.2.1.20), encoded by k141_19_6 or k141_80_18.
- Maltose + Maltopentaose -> D-Glucose + Maltohexaose in the cytosol. Amylomaltase (maltopentaose) (EC 2.4.1.25), encoded by k141_80_21.
- Maltohexaose + Phosphate <-> D-Glucose 1-phosphate + Maltopentaose in the cytosol. Maltodextrin phosphorylase (maltohexaose) (EC 2.4.1.1), encoded by k141_80_17.
- Maltopentaose + Phosphate <-> D-Glucose 1-phosphate + Maltotetraose in the cytosol. Maltodextrin phosphorylase (maltopentaose) (EC 2.4.1.1), encoded by k141_80_17.
- Maltoheptaose + Phosphate <-> D-Glucose 1-phosphate + Maltohexaose in the cytosol. Maltodextrin phosphorylase (maltoheptaose) (EC 2.4.1.1), encoded by k141_80_17.
- D-Glucose 1-phosphate <-> D-Glucose 6-phosphate in the cytosol. Phosphoglucomutase (EC 5.4.2.2, 5.4.2.5, 5.4.2.8), encoded by k141_50_12 or k141_80_20 or k141_83_1.
- Maltose + Maltotetraose -> D-Glucose + Maltopentaose in the cytosol. Amylomaltase (maltotetraose) (EC 2.4.1.25), encoded by k141_80_21.
- H2O + Maltopentaose -> D-Glucose + Maltotetraose in the cytosol. Maltodextrin glucosidase (maltopentaose) (EC 3.2.1.20, 3.2.1.74), encoded by k141_19_6 or k141_80_18.
- H2O + Maltotetraose -> D-Glucose + Maltotriose in the cytosol. Maltodextrin glucosidase (maltotetraose), encoded by k141_19_6 or k141_80_18.
- Maltose + Maltotriose -> D-Glucose + Maltotetraose in the cytosol. Amylomaltase (maltotriose) (EC 2.4.1.25), encoded by k141_80_21.
- H2O + Maltotriose -> D-Glucose + Maltose in the cytosol. Maltodextrin glucosidase (maltotriose) (EC 3.2.1.20), encoded by k141_19_6 or k141_80_18.
- Trehalose <-> Maltose in the cytosol. Maltose trehalose isomerase (EC 5.4.99.16), encoded by k141_19_6.
- 1,4-alpha-D-glucan -> Maltohexaose in the periplasm. Alpha-amylase (periplasm), encoded by k141_68_3.
- Arbutin 6-phosphate + H2O -> D-Glucose 6-phosphate + Hydroquinone in the cytosol. Arbutin 6-phosphate glucohydrolase (EC 3.2.1.86), encoded by k141_9_5.
- Adenosine + H2O -> Adenine + D-Ribose in the cytosol. Adenosine hydrolase (EC 3.2.2.1, 3.2.2.7, 3.2.2.8), encoded by k141_20_27 or k141_20_28 or k141_20_41 or k141_84_111.
- ATP + D-Ribose -> ADP + H+ + Alpha-D-Ribose 5-phosphate in the cytosol. Ribokinase (EC 2.7.1.15), encoded by k141_5_26 or k141_96_12 or k141_98_29.
- Alpha-D-Ribose 1-phosphate <-> Alpha-D-Ribose 5-phosphate in the cytosol. Phosphopentomutase (EC 5.4.2.2, 5.4.2.7), encoded by k141_50_12 or k141_77_3 or k141_80_20.
- H2O + Alpha-D-Ribose 5-phosphate -> Phosphate + D-Ribose in the cytosol. Ribose 5-phosphate phosphatase, encoded by k141_36_88 or k141_77_5.
- Methanol + NAD+ <-> Formaldehyde + H+ + NADH in the cytosol. Alcohol dehydrogenase (methanol) (EC 1.1.1.244), encoded by k141_17_67 or k141_17_69.
- D-Glyceraldehyde + H+ + NADH <-> Glycerol + NAD+ in the cytosol. Alcohol dehydrogenase (glycerol) (EC 1.1.1.21, 1.1.1.72), encoded by k141_17_67 or k141_39_2 or (k141_17_76 and k141_1_3).
- ATP + Glycerol -> ADP + Glycerol 3-phosphate + H+ in the cytosol. Glycerol kinase (EC 2.7.1.30), encoded by k141_22_104 or k141_56_35.
- Glycerol 3-phosphate + NADP+ <-> Dihydroxyacetone phosphate + H+ + NADPH in the cytosol. Glycerol-3-phosphate dehydrogenase (NADP) (EC 1.1.1.94), encoded by k141_100_30.
- D-Tagatose 1,6-biphosphate <-> Dihydroxyacetone phosphate + Glyceraldehyde 3-phosphate in the cytosol. Tagatose-bisphosphate aldolase (EC 4.1.2.40), encoded by k141_59_5.
- Glycerol 3-phosphate + H2O -> Glycerol + Phosphate in the cytosol. Glycerol-3-phosphatase (EC 3.1.3.2, 3.1.3.21), encoded by k141_77_5.
- Butanol + NAD+ <-> Butanal + H+ + NADH in the cytosol. Alcohol dehydrogenase (butanol) (EC 1.1.1.-), encoded by k141_17_67 or k141_39_2.
- Butanal + H2O + NAD+ -> Butyrate (n-C4:0) + 2 H+ + NADH in the cytosol. Aldehyde dehydrogenase (butanal, NAD), encoded by k141_44_27.
- Acetyl-CoA + Butyrate (n-C4:0) -> Acetate + Butanoyl-CoA in the cytosol. Acetyl-CoA:butyrate-CoA transferase (EC 2.8.3.8), no gene assigned.
- H2O + NAD+ + Phenylacetaldehyde <-> 2 H+ + NADH + Phenylacetic acid in the cytosol. Aldehyde dehydrogenase (phenylacetaldehyde, NAD) (EC 1.2.1.39, 1.2.1.5), encoded by k141_44_27.
- H2O + NADP+ + Propanal -> 2 H+ + NADPH + Propionate (n-C3:0) in the cytosol. Aldehyde dehydrogenase (propanal, NADP), encoded by k141_93_32.
- ATP + CoA + Propionate (n-C3:0) -> ADP + Phosphate + Propanoyl-CoA in the cytosol. Acetate-CoA ligase (ADP-forming) (EC 6.2.1.13), encoded by k141_82_2.
- H2O + Oxaloacetate + Propanoyl-CoA -> 2-Methylcitrate + CoA + H+ in the cytosol. 2-methylcitrate synthase (EC 2.3.3.5), encoded by k141_84_2.
- 2-Methylcitrate -> Cis-2-Methylaconitate + H2O in the cytosol. 2-methylcitrate dehydratase (EC 4.2.1.79), no gene assigned.
- Cis-2-Methylaconitate + H2O <-> Methylisocitrate in the cytosol. 2-methylisocitrate dehydratase (EC 4.2.1.99), encoded by k141_36_53.
- Methylisocitrate <-> Pyruvate + Succinate in the cytosol. Methylisocitrate lyase (EC 4.1.3.30), no gene assigned.
- 3-Methylbutanoic acid + Succinyl-CoA <-> Isovaleryl-CoA + Succinate in the cytosol. 3-oxoacid CoA-transferase (Succinyl-CoA: 3-methylbutanoate), no gene assigned.
- Phosphate + Propanoyl-CoA -> CoA + Propanoyl phosphate in the cytosol. Phosphate acetyltransferase (EC 2.3.1.222, 2.3.1.8), encoded by k141_33_90 or k141_36_26.
- ADP + Propanoyl phosphate <-> ATP + Propionate (n-C3:0) in the cytosol. Propionate kinase (EC 2.7.2.15), encoded by k141_17_94.
- D-Allose + ATP -> ADP + D-Allose 6-phosphate + H+ in the cytosol. Allose kinase (EC 2.7.1.55), no gene assigned.
- D-Allose 6-phosphate <-> Allulose 6-phosphate in the cytosol. Allose 6-phosphate isomerase (EC 5.3.1.6), encoded by k141_33_5.
- Allulose 6-phosphate <-> D-Fructose 6-phosphate in the cytosol. Allulose 6-phosphate epimerase (EC 5.1.3.-), encoded by k141_30_7.
- D-Fructose 6-phosphate + H2O -> D-Fructose + Phosphate in the cytosol. D-fructose 6-phosphate phosphatase, encoded by k141_36_88 or k141_77_5.
- ATP + D-Fructose -> ADP + D-Fructose 6-phosphate + H+ in the cytosol. Hexokinase (D-fructose:ATP) (EC 2.7.1.1, 2.7.1.4), encoded by k141_44_28 or k141_80_44.
- D-Mannitol 1-phosphate + NAD+ <-> D-Fructose 6-phosphate + H+ + NADH in the cytosol. Mannitol-1-phosphate 5-dehydrogenase (EC 1.1.1.17), no gene assigned.
- D-Mannose 6-phosphate <-> D-Fructose 6-phosphate in the cytosol. Mannose-6-phosphate isomerase (EC 5.3.1.8), no gene assigned.
- NAD+ + D-Sorbitol 6-phosphate <-> D-Fructose 6-phosphate + H+ + NADH in the cytosol. Sorbitol-6-phosphate dehydrogenase (EC 1.1.1.140), no gene assigned.
- Allantoate + 2 H2O + 2 H+ -> CO2 + 2 Ammonium + (-)-Ureidoglycolate in the cytosol. Allantoate amidohydrolase (EC 3.5.3.9), no gene assigned.
- N-Acetyl-D-mannosamine + ATP -> N-Acetyl-D-mannosamine 6-phosphate + ADP + H+ in the cytosol. N-acetyl-D-mannosamine kinase (EC 2.7.1.60), encoded by k141_80_44.
- N-Acetyl-D-mannosamine 6-phosphate <-> N-Acetyl-D-glucosamine 6-phosphate in the cytosol. N-acetylmannosamine 6-phosphate epimerase (EC 5.1.3.9), no gene assigned.
- N-Acetyl-D-glucosamine 6-phosphate + H2O -> Acetate + D-Glucosamine 6-phosphate in the cytosol. N-acetylglucosamine-6-phosphate deacetylase (EC 3.5.1.25), encoded by k141_84_279.
- L-Arabinose <-> L-Ribulose in the cytosol. L-arabinose isomerase (EC 5.3.1.4, 5.3.1.5), no gene assigned.
- ATP + L-Ribulose -> ADP + H+ + L-Ribulose 5-phosphate in the cytosol. L-ribulokinase (L-ribulose) (EC 2.7.1.16), encoded by k141_22_104.
- L-Ribulose 5-phosphate <-> D-Xylulose 5-phosphate in the cytosol. L-ribulose-phosphate 4-epimerase (EC 5.1.3.4), encoded by k141_81_2.
- 6-Phospho-beta-D-glucosyl-(1,4)-D-glucose + H2O -> D-Glucose 6-phosphate + D-Glucose in the cytosol. 6-phospho-beta-glucosidase, encoded by k141_9_5.
- Cyclic diguanosine monophosphate + H2O -> 5-Phosphoguanylyl(3->5)guanosine + H+ in the cytosol. 3,5-cyclic-nucleotide phosphodiesterase, encoded by k141_18_12 or k141_33_12 or k141_33_57 or k141_42_9 or k141_7_8 or k141_91_19.
- Cytidine + H2O -> Cytosine + D-Ribose in the cytosol. Cytidine hydrolase (EC 3.2.2.3, 3.2.2.8), encoded by k141_20_28 or k141_20_41 or k141_76_1 or k141_84_111.
- Diacetylchitobiose-6-phosphate + H2O -> N-Acetyl-D-glucosamine 6-phosphate + N-Acetyl-D-glucosamine in the cytosol. Diacetylchitobiose-6-phosphate hydrolase, no gene assigned.
- 2-Dehydro-3-deoxy-D-gluconate + ATP -> 2-Dehydro-3-deoxy-D-gluconate 6-phosphate + ADP + H+ in the cytosol. 2-dehydro-3-deoxygluconokinase (EC 2.7.1.178, 2.7.1.45), encoded by k141_36_90.
- Dihydroxyacetone + Phosphoenolpyruvate -> Dihydroxyacetone phosphate + Pyruvate in the cytosol. Dihydroxyacetone phosphotransferase (EC 2.7.1.121), encoded by k141_28_7 or (k141_28_7 and k141_28_9).
- 2,5-diketo-D-gluconate + H+ + NADPH -> 2-Dehydro-L-gulonate + NADP+ in the cytosol. 2,5-diketo-D-gluconate reductase, encoded by k141_65_20 or k141_70_4.
- 2-Dehydro-L-gulonate + H+ + NADH -> D-Gluconate + NAD+ in the cytosol. 2-Dehydro-L-gulonate reductase to gluconate (NADH), encoded by k141_56_33.
- 2-Dehydro-L-gulonate + H+ + NADPH -> D-Gluconate + NADP+ in the cytosol. 2-Dehydro-L-gulonate reductase to gluconate (NADPH), encoded by k141_56_33.
- 2-Dehydro-L-gulonate + H+ + NADH -> L-Idonate + NAD+ in the cytosol. 2-dehydro-L-gulonate reductase (NADH), encoded by k141_56_33.
- 2-Dehydro-L-gulonate + H+ + NADPH -> L-Idonate + NADP+ in the cytosol. 2-dehydro-L-gulonate reductase (NADPH), encoded by k141_56_33.
- 2,5-diketo-D-gluconate + H+ + NADH -> 5-Dehydro-D-gluconate + NAD+ in the cytosol. 2,5-diketo-D-gluconate reductase (NADH), encoded by k141_56_33.
- 2,5-diketo-D-gluconate + H+ + NADPH -> 5-Dehydro-D-gluconate + NADP+ in the cytosol. 2,5-diketo-D-gluconate reductase (NADPH) (EC 1.1.1.215), encoded by k141_56_33.
- ATP + Deoxyribose -> 2-Deoxy-D-ribose 5-phosphate + ADP + H+ in the cytosol. Deoxyribokinase (EC 2.7.1.15), encoded by k141_44_28 or k141_5_26 or k141_96_12 or k141_98_29.
- 2-Deoxy-D-ribose 5-phosphate -> Acetaldehyde + Glyceraldehyde 3-phosphate in the cytosol. Deoxyribose-phosphate aldolase (EC 4.1.2.4), encoded by k141_50_40.
- Acetaldehyde + H2O + NAD+ -> Acetate + 2 H+ + NADH in the cytosol. Aldehyde dehydrogenase (acetaldehyde, NAD) (EC 1.2.1.3, 1.2.1.5), encoded by k141_44_27.
- Acetaldehyde + H2O + NADP+ -> Acetate + 2 H+ + NADPH in the cytosol. Aldehyde dehydrogenase (acetaldehyde, NADP) (EC 1.2.1.-, 1.2.1.4, 1.2.1.5), encoded by k141_44_27 or k141_93_32.
- 2-Deoxy-D-ribose 1-phosphate <-> 2-Deoxy-D-ribose 5-phosphate in the cytosol. Phosphopentomutase 2 (deoxyribose) (EC 5.4.2.7), encoded by k141_77_3.
- D-tartrate -> H2O + Oxaloacetate in the cytosol. D(-)-tartrate dehydratase (EC 4.2.1.81), encoded by k141_36_62.
- D-Fructose 1-phosphate + H2O -> D-Fructose + Phosphate in the cytosol. D-fructose 1-phosphate phosphatase, encoded by k141_36_88.
- ATP + D-Fructose 1-phosphate -> ADP + D-Fructose 1,6-bisphosphate + H+ in the cytosol. Fructose-1-phosphate kinase (EC 2.7.1.56), encoded by k141_28_11.
- H2O + Melibiose -> D-Galactose + D-Glucose in the cytosol. A-galactosidase (melibiose) (EC 3.2.1.22), encoded by k141_80_18.
- Gamma-glutamyl-gamma aminobutyric acid + H2O -> 4-Aminobutanoate + L-Glutamate in the cytosol. Gamma-glutamyl-gamma-aminobutyric acid hydrolase (EC 3.5.1.94), encoded by k141_76_29.
- ATP + L-Glutamate + Putrescine -> ADP + Gamma-glutamyl-putrescine + H+ + Phosphate in the cytosol. Gamma glutamyl putrescine synthase (EC 6.3.1.11), no gene assigned.
- Gamma-glutamyl-putrescine + H2O + O2 -> Gamma-glutamyl-gamma-butyraldehyde + Hydrogen peroxide + Ammonium in the cytosol. Gamma glutamyl putrescine oxidase, no gene assigned.
- Galactitol 1-phosphate + NAD+ <-> H+ + NADH + D-Tagatose 6-phosphate in the cytosol. Galactitol-1-phosphate dehydrogenase (EC 1.1.1.251), no gene assigned.
- ATP + D-Tagatose 6-phosphate -> ADP + H+ + D-Tagatose 1,6-biphosphate in the cytosol. Phosphofructokinase (EC 2.7.1.11, 2.7.1.144, 2.7.1.56), encoded by k141_23_18 or k141_28_11 or k141_45_5.
- H+ + Hydroxypyruvate + NADH -> (R)-Glycerate + NAD+ in the cytosol. Hydroxypyruvate reductase (NADH) (EC 1.1.1.26, 1.1.1.29, 1.1.1.81), encoded by k141_19_48 or k141_35_2 or k141_38_15 or k141_47_22 or k141_56_33 or k141_56_36.
- H+ + Hydroxypyruvate + NADPH -> (R)-Glycerate + NADP+ in the cytosol. Hydroxypyruvate reductase (NADPH) (EC 1.1.1.79, 1.1.1.81), encoded by k141_35_2 or k141_38_15 or k141_56_33 or k141_56_36.
- Myo-Inositol + O2 <-> D-Glucuronate + H2O + H+ in the cytosol. Myo-Inositol:oxygen oxidoreductase (EC 1.13.99.1), no gene assigned.
- H2O + Lactose -> D-Galactose + D-Glucose in the periplasm. B-galactosidase (EC 3.2.1.108, 3.2.1.23), encoded by k141_85_18.
- H2O + L-Lactaldehyde + NAD+ -> 2 H+ + L-Lactate + NADH in the cytosol. Lactaldehyde dehydrogenase (EC 1.2.1.22), encoded by k141_44_27.
- H+ + L-Lactaldehyde + NADH <-> (S)-Propane-1,2-diol + NAD+ in the cytosol. Lacaldehyde reductase (S-propane-1,2-diol forming) (EC 1.1.1.77), encoded by k141_17_67 or k141_44_27.
- H+ + (S)-Methylmalonyl-CoA -> CO2 + Propanoyl-CoA in the cytosol. Methylmalonyl-CoA decarboxylase (EC 4.1.1.41, 4.1.1.9), encoded by k141_100_17.
- D-Mannose 1-phosphate <-> D-Mannose 6-phosphate in the cytosol. Phosphomannomutase (EC 5.4.2.8), encoded by k141_50_12 or k141_66_16 or k141_80_20.
- H2O + D-Mannose 6-phosphate -> D-Mannose + Phosphate in the cytosol. Mannose 6-phosphate phosphatase, encoded by k141_77_5.
- ATP + D-Mannose -> ADP + H+ + D-Mannose 6-phosphate in the cytosol. Hexokinase (D-mannose:ATP) (EC 2.7.1.1, 2.7.1.7), encoded by k141_80_44.
- H+ + D-Lactaldehyde + NADPH -> (R)-Propane-1,2-diol + NADP+ in the cytosol. Propane-1,2-diol:NADP+ 1-oxidoreductase (EC 1.1.1), encoded by k141_65_20.
- H2O + D-Ribulose 5-phosphate -> Phosphate + D-Ribulose in the cytosol. Ribulose-5-Phosphate Phosphatase, encoded by k141_36_88.
- H2O + Sucrose -> D-Fructose + D-Glucose in the cytosol. Sucrose hydrolyzing enzyme (EC 2.4.1.10, 2.4.1.4, 2.4.1.9, 3.2.1.10, 3.2.1.20, 3.2.1.26, 3.2.1.48), encoded by k141_19_6.
- H2O + Alpha,alpha'-Trehalose 6-phosphate -> D-Glucose 6-phosphate + D-Glucose in the cytosol. Trehalose-6-phosphate hydrolase (EC 3.2.1.122, 3.2.1.93), encoded by k141_19_6.
- UDPglucose <-> UDPgalactose in the cytosol. UDPglucose 4-epimerase (EC 5.1.3.2), encoded by k141_17_1 or k141_83_11.
- H2O + UDP-D-glucuronate -> D-Glucuronate 1-phosphate + 2 H+ + UMP in the periplasm. UDP-D-glucuronate pyrophosphohydrolase (periplasm), encoded by k141_18_37.
- D-Glucuronate 1-phosphate + H2O -> D-Glucuronate + Phosphate in the periplasm. Glucuronate 1-phosphate phosphatase (periplasm), no gene assigned.
- H2O + Uridine -> D-Ribose + Uracil in the cytosol. Uridine hydrolase (EC 3.2.2.3), encoded by k141_20_28 or k141_20_41 or k141_76_1 or k141_84_111.
- D-Xylose <-> D-Xylulose in the cytosol. Xylose isomerase (EC 5.3.1.5), no gene assigned.
- ATP + D-Xylulose -> ADP + H+ + D-Xylulose 5-phosphate in the cytosol. Xylulokinase (EC 2.7.1.17), encoded by k141_22_104.